C_symbiosum (DriesClose/Validation-PaRMMoSaHN): tetracenomycin C biosynthesis
Organism: an organism or community that the file does not name
3 reactions and 8 genes.

1. malonyl-CoA carboxy-lyase (acetyl-CoA-forming) (rxn00174_c0), EC 4.1.1.9
   H+ + Malonyl-CoA => CO2 + Acetyl-CoA  (cytosol)
   Genes: NOEMGP_14440

2. Methylmalonyl-CoA carboxy-lyase (rxn03674_c0), EC 4.1.1.9
   Methylmalonyl-CoA => CO2 + Propionyl-CoA  (cytosol)
   Genes: NOEMGP_14440

3. methylmalonyl-CoA carboxy-lyase (rxn15539_c0), EC 4.1.1.9
   H+ + L-methylmalonyl-CoA => CO2 + Propionyl-CoA  (cytosol)
   Genes: (NOEMGP_03755 or NOEMGP_09870 or NOEMGP_18310) and (NOEMGP_03770 or NOEMGP_04045 or NOEMGP_11075 or NOEMGP_14440 or NOEMGP_18325)

Genes: NOEMGP_14440, NOEMGP_03755, NOEMGP_09870, NOEMGP_18310, NOEMGP_03770, NOEMGP_04045, NOEMGP_11075, NOEMGP_18325